Mada106 (Talon-Jost/SynCom): succinate to chytochrome c oxidase via cytochrome c6
Organism: an organism or community that the file does not name
7 reactions and 6 genes.

1. Ferrocytochrome-c:oxygen oxidoreductase, EC 1.9.3.1
   4 H+ + O2 + 4 Cytochrome c2+ → 2 H2O + 4 Cytochrome c3+  (cytosol)
   Genes: gnl_DSMZ_unitig_0_quiver_consensus_1329714_1330451 and gnl_DSMZ_unitig_0_quiver_consensus_1330517_1332157 and gnl_DSMZ_unitig_0_quiver_consensus_1340150_1339500

2. fumarate reductase, EC 1.3.5.1
   Fumarate + Menaquinol 8 → Succinate + Menaquinone 8  (cytosol)
   Genes: gnl_DSMZ_unitig_0_quiver_consensus_2559873_2559301 and (gnl_DSMZ_unitig_0_quiver_consensus_2561822_2559876 or gnl_DSMZ_unitig_0_quiver_consensus_2628142_2626586)

3. fumarate reductase complex (i.e. FRD, involved in anaerobic respiration, repressed in aerobic respiration), EC 1.3.5.1
   Succinate + Ubiquinone-8 → Fumarate + Ubiquinol-8  (cytosol)
   Genes: gnl_DSMZ_unitig_0_quiver_consensus_2561822_2559876 or gnl_DSMZ_unitig_0_quiver_consensus_2628142_2626586

4. fumarate reductase, EC 1.3.5.1
   Fumarate + 2-Demethylmenaquinol 8 → Succinate + 2-Demethylmenaquinone 8  (cytosol)
   Genes: gnl_DSMZ_unitig_0_quiver_consensus_2559873_2559301 and (gnl_DSMZ_unitig_0_quiver_consensus_2561822_2559876 or gnl_DSMZ_unitig_0_quiver_consensus_2628142_2626586)

5. Succinic dehydrogenase, EC 1.3.5.1
   Succinate + Ubiquinone-6 → Fumarate + Ubiquinol-6  (cytosol)
   Genes: gnl_DSMZ_unitig_0_quiver_consensus_2561822_2559876 or gnl_DSMZ_unitig_0_quiver_consensus_2628142_2626586

6. succinate dehydrogenase (menaquinol 7:0 proton), EC 1.3.5.1
   Fumarate [cytosol] + mql7 [extracellular space] ⇌ Succinate [cytosol] + Menaquinone 7 [extracellular space]
   Genes: gnl_DSMZ_unitig_0_quiver_consensus_2559873_2559301 and (gnl_DSMZ_unitig_0_quiver_consensus_2561822_2559876 or gnl_DSMZ_unitig_0_quiver_consensus_2628142_2626586)

7. succinate dehydrogenase (methylmenaquinol 7: 0proton), EC 1.3.5.1
   Fumarate [cytosol] + methymenaquinol 7 [extracellular space] → Succinate [cytosol] + methylmenaquinone 7 [extracellular space]
   Genes: gnl_DSMZ_unitig_0_quiver_consensus_2559873_2559301 and (gnl_DSMZ_unitig_0_quiver_consensus_2561822_2559876 or gnl_DSMZ_unitig_0_quiver_consensus_2628142_2626586)

Genes: gnl_DSMZ_unitig_0_quiver_consensus_1329714_1330451, gnl_DSMZ_unitig_0_quiver_consensus_1330517_1332157, gnl_DSMZ_unitig_0_quiver_consensus_1340150_1339500, gnl_DSMZ_unitig_0_quiver_consensus_2559873_2559301, gnl_DSMZ_unitig_0_quiver_consensus_2561822_2559876, gnl_DSMZ_unitig_0_quiver_consensus_2628142_2626586